Pathway: Glyoxylate and dicarboxylate metabolism - Geobacillus thermoleovorans CCB_US3_UF5
KEGG pathway gte00630
Organism: Geobacillus thermoleovorans CCB_US3_UF5 (Prokaryotes > Bacteria > Bacilli > Geobacillus)
Projected from a reference pathway through KEGG orthologs, so not all of it need apply to this organism.
Only part of this genome's gene assignments is listed here.
Class: Metabolism > Carbohydrate metabolism

## Glyoxylate cycle (module M00012, complete in this genome)
1) Acetyl-CoA + Oxaloacetate <=> Citrate. Citrate + CoA <=> Acetyl-CoA + H2O + Oxaloacetate (R00351, EC 2.3.3.1). Catalysed by citrate synthase: GTCCBUS3UF5_30810.
2) Citrate <=> cis-Aconitate. Citrate <=> cis-Aconitate + H2O (R01325, EC 4.2.1.3). Catalysed by aconitate hydratase: GTCCBUS3UF5_15490.
3) cis-Aconitate <=> Isocitrate. Isocitrate <=> cis-Aconitate + H2O (R01900, EC 4.2.1.3). Catalysed by aconitate hydratase: GTCCBUS3UF5_15490.
4) Isocitrate => Glyoxylate. Isocitrate <=> Succinate + Glyoxylate (R00479, EC 4.1.3.1). Catalysed by isocitrate/methylisocitrate lyase: GTCCBUS3UF5_7500.
5) Acetyl-CoA + Glyoxylate <=> (S)-Malate. (S)-Malate + CoA <=> Acetyl-CoA + H2O + Glyoxylate (R00472, EC 2.3.3.9). Catalysed by malate synthase: GTCCBUS3UF5_17690.
6) (S)-Malate <=> Oxaloacetate. (S)-Malate + NAD+ <=> Oxaloacetate + NADH + H+ (R00342, EC 1.1.1.37). Catalysed by malate dehydrogenase: GTCCBUS3UF5_30790.

## Further reactions
* Acetyl-CoA => Acetoacetyl-CoA. 2 Acetyl-CoA <=> CoA + Acetoacetyl-CoA (R00238, EC 2.3.1.9). Catalysed by acetyl-CoA C-acetyltransferase: GTCCBUS3UF5_19200, GTCCBUS3UF5_38170.
* (R)-Methylmalonyl-CoA <=> Succinyl-CoA (R00833, EC 5.4.99.2). Catalysed by methylmalonyl-CoA mutase: GTCCBUS3UF5_26600.
* Glycine => L-Serine. 5,10-Methylenetetrahydrofolate + Glycine + H2O <=> Tetrahydrofolate + L-Serine (R00945, EC 2.1.2.1). Catalysed by glycine hydroxymethyltransferase: GTCCBUS3UF5_37810.
* Glycine => Ammonia. Glycine + Tetrahydrofolate + NAD+ <=> 5,10-Methylenetetrahydrofolate + Ammonia + CO2 + NADH + H+ (R01221, EC 1.4.1.27). Catalysed by dihydrolipoyl dehydrogenase: GTCCBUS3UF5_12380, GTCCBUS3UF5_26700; glycine cleavage system H protein: GTCCBUS3UF5_33640.
* Hydroxypyruvate <=> 2-Hydroxy-3-oxopropanoate (R01394, EC 5.3.1.22). Catalysed by hydroxypyruvate isomerase: GTCCBUS3UF5_17630.
* Acetate => Acetyl-CoA. ATP + Acetate + CoA <=> AMP + Diphosphate + Acetyl-CoA (R00235, EC 6.2.1.1). Catalysed by acetyl-CoA synthetase: GTCCBUS3UF5_31040, GTCCBUS3UF5_31400, GTCCBUS3UF5_31570.

## Modules complete in this genome
* Glyoxylate cycle (M00012)
